Pathway: Galactose metabolism - Leuconostoc mesenteroides subsp. mesenteroides J18
KEGG pathway lmm00052
Organism: Leuconostoc mesenteroides subsp. mesenteroides J18 (Prokaryotes > Bacteria > Bacilli > Leuconostoc)
Derived from the reference map by orthology, which does not show that the pathway is active here.
Class: Metabolism > Carbohydrate metabolism

Galactose degradation, Leloir pathway, galactose => alpha-D-glucose-1P (module M00632, complete in this genome)
(1) D-Galactose <=> alpha-D-Galactose (R10619, EC 5.1.3.3). Catalysed by aldose 1-epimerase: MI1_05740.
(2) alpha-D-Galactose => alpha-D-Galactose 1-phosphate. ATP + alpha-D-Galactose <=> ADP + alpha-D-Galactose 1-phosphate (R01092, EC 2.7.1.6). Catalysed by galactokinase: MI1_04100, MI1_05750.
(3) alpha-D-Galactose 1-phosphate + UDP-glucose <=> UDP-alpha-D-galactose + D-Glucose 1-phosphate. UDP-glucose + alpha-D-Galactose 1-phosphate <=> D-Glucose 1-phosphate + UDP-alpha-D-galactose (R00955, EC 2.7.7.12). Catalysed by UDPglucose--hexose-1-phosphate uridylyltransferase: MI1_04105.
(4) UDP-alpha-D-galactose <=> UDP-glucose. UDP-glucose <=> UDP-alpha-D-galactose (R00291, EC 5.1.3.2). Catalysed by UDP-glucose 4-epimerase: MI1_01170.

Further reactions
* UDP-alpha-D-galactose <=> UDP-alpha-D-galactofuranose (R00505, EC 5.4.99.9). Catalysed by UDP-galactopyranose mutase: MI1_06175.
* D-Galactose <=> D-Tagatose (R13545, EC 5.3.1.4). Catalysed by L-arabinose isomerase: MI1_03965.
* Lactose => alpha-D-Glucose + D-Galactose. Lactose + H2O <=> alpha-D-Glucose + D-Galactose (R01678, EC 3.2.1.23). Catalysed by beta-galactosidase: lacZ (MI1_05765).
* alpha-D-Glucose <=> alpha-D-Glucose 6-phosphate. ATP + alpha-D-Glucose <=> ADP + alpha-D-Glucose 6-phosphate (R01786, EC 2.7.1.2). Catalysed by glucokinase: MI1_03070.
* Galactan => D-Galactose. Galactan + H2O <=> D-Galactose + Galactan (R01105, EC 3.2.1.23). Catalysed by beta-galactosidase: lacZ; beta-galactosidase: MI1_03915.
* alpha-D-Galactosyl-(1->3)-1D-myo-inositol <=> D-Galactose + myo-Inositol. alpha-D-Galactosyl-(1->3)-1D-myo-inositol + H2O <=> myo-Inositol + D-Galactose (R01194, EC 3.2.1.22). Catalysed by alpha-galactosidase: MI1_04095.
* Raffinose => Sucrose. Raffinose + H2O <=> D-Galactose + Sucrose (R01103, EC 3.2.1.22). Catalysed by alpha-galactosidase: MI1_04095.
* Sucrose => D-Glucose + D-Fructose. Sucrose + H2O <=> D-Fructose + D-Glucose (R00801, EC 3.2.1.10, 3.2.1.26). Catalysed by oligo-1,6-glucosidase: MI1_03825, MI1_04175, MI1_04185, MI1_04240; beta-fructofuranosidase: MI1_01195, MI1_04690, MI1_09971.
* Raffinose => Melibiose. Raffinose + H2O <=> Melibiose + D-Fructose (R02410, EC 3.2.1.26). Catalysed by beta-fructofuranosidase: MI1_01195, MI1_04690, MI1_09971.
* Melibiose => D-Galactose + D-Glucose. Melibiose + H2O <=> D-Galactose + D-Glucose (R01101, EC 3.2.1.22). Catalysed by alpha-galactosidase: MI1_04095.
* Stachyose => D-Galactose + Raffinose. Stachyose + H2O <=> Raffinose + D-Galactose (R03634, EC 3.2.1.22). Catalysed by alpha-galactosidase: MI1_04095.
* Stachyose => D-Gal alpha 1->6D-Gal alpha 1->6D-Glucose. Stachyose + H2O <=> D-Gal alpha 1->6D-Gal alpha 1->6D-Glucose + D-Fructose (R03635, EC 3.2.1.26). Catalysed by beta-fructofuranosidase: MI1_01195, MI1_04690, MI1_09971.
* D-Gal alpha 1->6D-Gal alpha 1->6D-Glucose => Melibiose + D-Galactose. D-Gal alpha 1->6D-Gal alpha 1->6D-Glucose + H2O <=> D-Galactose + Melibiose (R05549, EC 3.2.1.22). Catalysed by alpha-galactosidase: MI1_04095.
* D-Glucose 1-phosphate <=> UDP-glucose. UTP + D-Glucose 1-phosphate <=> Diphosphate + UDP-glucose (R00289, EC 2.7.7.9). Catalysed by UTP--glucose-1-phosphate uridylyltransferase: MI1_02700.
* D-Glucose 1-phosphate <=> alpha-D-Glucose 6-phosphate (R00959, EC 5.4.2.2). Catalysed by phosphoglucomutase: MI1_02735.
* 3-beta-D-Galactosyl-sn-glycerol <=> Glycerol + D-Galactose. 3-beta-D-Galactosyl-sn-glycerol + H2O <=> D-Galactose + Glycerol (R01104, EC 3.2.1.22). Catalysed by alpha-galactosidase: MI1_04095.
* Epimelibiose <=> D-Mannose + D-Galactose. Epimelibiose + H2O <=> D-Mannose + D-Galactose (R01329, EC 3.2.1.22). Catalysed by alpha-galactosidase: MI1_04095.
* Melibiitol <=> D-Sorbitol + D-Galactose. Melibiitol + H2O <=> D-Sorbitol + D-Galactose (R02926, EC 3.2.1.22). Catalysed by alpha-galactosidase: MI1_04095.
* N-Acetyl-D-galactosamine => N-Acetyl-D-galactosamine 6-phosphate. N-Acetyl-D-galactosamine + Protein N(pi)-phospho-L-histidine <=> N-Acetyl-D-galactosamine 6-phosphate + Protein histidine (R08366, EC 2.7.1.-). Catalysed by N-acetylgalactosamine PTS system EIIA component: MI1_05555.
* D-Galactosamine => D-Galactosamine 6-phosphate. D-Galactosamine + Protein N(pi)-phospho-L-histidine <=> D-Galactosamine 6-phosphate + Protein histidine (R08367, EC 2.7.1.-). Catalysed by N-acetylgalactosamine PTS system EIIA component: MI1_05555.

Compounds on the reference map, across all species
UDP-glucose; D-Glucose; UDP-alpha-D-galactose; D-Fructose 6-phosphate; Sucrose; D-Fructose; D-Glucose 1-phosphate; Glycerone phosphate; Glycerol; D-Glyceraldehyde 3-phosphate; D-Galactose; myo-Inositol; D-Mannose; Lactose; alpha-D-Glucose; alpha-D-Galactose 1-phosphate; Raffinose; D-Glyceraldehyde; alpha-D-Glucose 6-phosphate; D-Sorbitol; D-Tagatose; D-Galactonate; alpha-D-Galactose; D-Tagatose 6-phosphate; D-Galactose 6-phosphate; N-Acetyl-D-galactosamine; 2-Dehydro-3-deoxy-D-galactonate; alpha-D-Galactosyl-(1->3)-1D-myo-inositol; 2-Dehydro-3-deoxy-6-phospho-D-galactonate; Stachyose; Galactitol; D-Galactosamine; D-Galactono-1,5-lactone; D-Galactono-1,4-lactone; UDP-alpha-D-galactofuranose; D-Tagatose 1,6-bisphosphate; Lactose 6'-phosphate; Melibiitol; Epimelibiose; 3-beta-D-Galactosyl-sn-glycerol; Melibiose; D-Gal alpha 1->6D-Gal alpha 1->6D-Glucose; Galactan; Galactitol 1-phosphate; N-Acetyl-D-galactosamine 6-phosphate; D-Galactosamine 6-phosphate

Modules complete in this genome
* Galactose degradation, Leloir pathway, galactose => alpha-D-glucose-1P (M00632)
* UDP-Gal biosynthesis, Gal => UDP-Gal (M00554)
* UDP-Galf biosynthesis, UDP-Glc => UDP-Galf (M01004)

Related pathways
* Glycolysis / Gluconeogenesis; Pentose phosphate pathway; Pentose and glucuronate interconversions; Fructose and mannose metabolism; Amino sugar and nucleotide sugar metabolism
